AGORA2 Serratia rubidaea NBRC 103169: Tryptophan metabolism
Organism: Serratia rubidaea NBRC 103169
11 reactions and 12 genes.

1. Acetyl Coenzyme A C-Acetyltransferase (ACACT1r), EC 2.3.1.9
   2 Acetyl-CoA ⇌ Acetoacetyl-CoA + CoA  (cytosol)
   Genes: (SR2_RS08165 or SR2_RS10190) or (SR2_RS10190 or SR2_RS08165 or SR2_RS09955 or SR2_RS09720)

2. anthranilate synthase (ANS), EC 4.1.3.27
   chorismate + L-glutamine → anthranilate + L-glutamate + H+ + Pyruvate  (cytosol)
   Genes: SR2_RS01790 and SR2_RS01785

3. anthranilate phosphoribosyltransferase (ANPRT), EC 2.4.2.18
   anthranilate + 5-Phospho-alpha-D-ribose 1-diphosphate → Diphosphate + N-(5-Phospho-D-ribosyl)anthranilate  (cytosol)
   Genes: SR2_RS01780

4. phosphoribosylanthranilate isomerase (PRAI), EC 5.3.1.24
   N-(5-Phospho-D-ribosyl)anthranilate ⇌ 1-(2-Carboxyphenylamino)-1-deoxy-D-ribulose 5-phosphate  (cytosol)
   Genes: SR2_RS01775

5. indole-3-glycerol-phosphate synthase (IGPS), EC 4.1.1.48
   1-(2-Carboxyphenylamino)-1-deoxy-D-ribulose 5-phosphate + H+ → C-(3-Indolyl)-glycerol 3-phosphate + CO2 + H2O  (cytosol)
   Genes: SR2_RS01775

6. tryptophan synthase (indoleglycerol phosphate) (TRPS1), EC 4.2.1.20
   C-(3-Indolyl)-glycerol 3-phosphate + L-serine → Glyceraldehyde 3-phosphate + H2O + L-tryptophan  (cytosol)
   Genes: SR2_RS01770 and SR2_RS01765

7. (1S,2R)-1-C-(indol-3-yl)glycerol 3-phosphate (TRPS3r), EC 4.2.1.20
   C-(3-Indolyl)-glycerol 3-phosphate ⇌ Glyceraldehyde 3-phosphate + Indole  (cytosol)
   Genes: SR2_RS01765 and SR2_RS01770

8. tryptophan synthase (indole) (TRPS2), EC 4.2.1.122, 4.2.1.20
   Indole + L-serine → H2O + L-tryptophan  (cytosol)
   Genes: SR2_RS01765 and SR2_RS01770

9. L-Tryptophan Decarboxy-Lyase (LTDCL), EC 4.1.1.28
   H+ + L-tryptophan → CO2 + Tryptamine  (cytosol)
   Genes: SR2_RS09870

10. L-Tryptophan:Oxygen 2, 3-Oxidoreductase (Decyclizing) (TRPO2), EC 1.13.11.11, 1.13.11.52
   O2 + L-tryptophan → N-formyl-L-kynurenine  (cytosol)
   Genes: SR2_RS10080

11. anthranilate synthase 2 (ANS2), EC 4.1.3.27
   chorismate + Ammonium → anthranilate + H2O + H+ + Pyruvate  (cytosol)
   Genes: SR2_RS01785 and SR2_RS01790

Genes: SR2_RS08165, SR2_RS10190, SR2_RS09955, SR2_RS09720, SR2_RS01780, SR2_RS01790, SR2_RS01785, SR2_RS01775, SR2_RS09870, SR2_RS10080, SR2_RS01770, SR2_RS01765